One subsystem of 1682.258 (emmamglass/ProbioticsAndWomensHealth), a genome-scale metabolic model of Bifidobacterium longum subsp. infantis: 71 reactions and 83 genes.
The model file names no subsystems; reactions are grouped by the subsystem or pathway that their identifiers have in BiGG, VMH, KEGG or MetaCyc, so a group may be only a fragment of its pathway.
The model names genes by KEGG entries, such as bln:Blon_0019. These are probably homologs, not this organism's own genes.

1. 2',3'-Cyclic GMP 3'-nucleotidohydrolase, EC 3.1.4.16
   2',3'-Cyclic GMP + H2O <-> Gp + H+  (cytosol)
   Genes: bln:Blon_0019

2. 3'-nucleotidase (GMP), EC 3.1.3.6
   H2O + Gp -> Guanosine + Phosphate  (cytosol)
   Genes: bln:Blon_0019

3. Guanosine ribohydrolase, EC 3.2.2.1
   H2O + Guanosine <-> Guanine + beta-D-Ribofuranose  (cytosol)
   Genes: bll:BLJ_0354 or badl:BADO_1303 or bln:Blon_2007 or bln:Blon_0638

4. Diphosphate 5-Phospho-Alpha-D-Ribosyltransferase, EC 2.4.2.22, 2.4.2.7, 2.4.2.8
   PRPP + Guanine -> PPi + H+ + GMP  (cytosol)
   Genes: bln:Blon_1617 or syf:Synpcc7942_2454 or blj:BLD_1847 or now:GBF35_33670 or bln:Blon_1160

5. Guanylate Kinase, EC 2.7.4.8
   ATP + H+ + GMP <-> ADP + GDP  (cytosol)
   Genes: bln:Blon_0740

6. 5'-AMP nucleotidase, EC 3.1.3.5
   H2O + GMP <-> Phosphate + Guanosine  (cytosol)
   Genes: elm:ELI_2095 or bih:BIP78_1623 or bln:Blon_2163

7. Guanine Deaminase, EC 3.5.4.3
   H2O + H+ + Guanine -> NH3 + XAN  (cytosol)
   Genes: efn:DENG_02388

8. RXN0-363, EC 3.2.2.1, 3.2.2.8
   Xanthosine + H2O <-> D-Ribose + XAN  (cytosol)
   Genes: bll:BLJ_0354 or badl:BADO_1303 or bln:Blon_2007 or bln:Blon_0638

9. Xmp:Pyrophosphate Phosphoribosyltransferase, EC 2.4.2.22, 2.4.2.8
   PRPP + XAN -> PPi + H+ + XMP  (cytosol)
   Genes: bln:Blon_1617 or blj:BLD_1847

10. Gmp Synthetase, EC 6.3.4.1, 6.3.5.2
   XMP + ATP + NH3 -> AMP + GMP + PPi + 3 H+  (cytosol)
   Genes: bln:Blon_1723 or blx:GS08_01935

11. GMP synthase, EC 6.3.5.2
   H2O + ATP + L-Glutamine + XMP -> PPi + AMP + L-Glutamate + 3 H+ + GMP  (cytosol)
   Genes: bln:Blon_1723 or blx:GS08_01935

12. IMP dehydrogenase, EC 1.1.1.205
   H2O + NAD + IMP <-> NADH + H+ + XMP  (cytosol)
   Genes: blo:BL1500 or bln:Blon_0584 or tpie:A7C91_05305

13. Xanthosine 5'-Phosphate Phosphohydrolase, EC 3.1.3.5
   H2O + XMP -> Phosphate + Xanthosine  (cytosol)
   Genes: elm:ELI_2095 or bih:BIP78_1623 or bln:Blon_2163

14. Inosinase, EC 3.2.2.1, 3.2.2.2
   Inosine + H2O <-> HYXN + beta-D-Ribofuranose  (cytosol)
   Genes: bll:BLJ_0354 or badl:BADO_1303 or bln:Blon_2007 or bln:Blon_0638

15. Hypoxanthine Phosphoribosyltransferase, EC 2.4.2.8
   PRPP + HYXN -> PPi + H+ + IMP  (cytosol)
   Genes: blj:BLD_1847

16. ADENYLOSUCCINATE-SYNTHASE-RXN, EC 6.3.4.4
   GTP + L-Aspartate + IMP -> Adenylosuccinate + Phosphate + GDP + 2 H+  (cytosol)
   Genes: bln:Blon_0123

17. 6-N-(1,2-dicarboxyethyl)AMP AMP-lyase, EC 4.3.2.2
   Adenylosuccinate <-> AMP + Fumarate  (cytosol)
   Genes: splu:LK06_002835 or blm:BLLJ_1462

18. 6-N-(1,2-Dicarboxyethyl)Amp Amp-Lyase, EC 4.3.2.2
   SAICAR <-> Fumarate + AICAR  (cytosol)
   Genes: splu:LK06_002835 or blm:BLLJ_1462

19. 10-Formyltetrahydrofolate:5'-phosphoribosyl-5-amino-4-, EC 2.1.2.3
   10-Formyltetrahydrofolate + AICAR <-> Tetrahydrofolate + FAICAR  (cytosol)
   Genes: bln:Blon_1164

20. Phosphoribosylglycinamide Formyltransferase, EC 2.1.2.2
   10-Formyltetrahydrofolate + GAR <-> H+ + Tetrahydrofolate + N-Formyl-GAR  (cytosol)
   Genes: blon:BLIJ_2010

21. Phosphoribosylformylglycinamidine Synthase, EC 6.3.5.3
   N-Formyl-GAR + H2O + ATP + L-Glutamine -> 5'-Phosphoribosylformylglycinamidine + ADP + Phosphate + L-Glutamate + H+  (cytosol)
   Genes: bln:Blon_1941

22. Phosphoribosylformylglycinamidine Cyclo-Ligase, EC 6.3.3.1
   ATP + 5'-Phosphoribosylformylglycinamidine <-> ADP + Phosphate + H+ + AIR  (cytosol)
   Genes: bln:Blon_1959

23. 5-Amino-1-(5-Phospho-D-Ribosyl)Imidazole:Carbon-Dioxide Ligase (Adp-Forming), EC 6.3.4.18
   AIR + ATP + H2CO3 -> 5-phosphoribosyl-5-carboxyaminoimidazole + ADP + Phosphate + 2 H+  (cytosol)
   Genes: bbv:HMPREF9228_1327

24. IMP 1,2-hydrolase (decyclizing), EC 2.1.2.3, 3.5.4.10
   FAICAR -> IMP + H2O  (cytosol)
   Genes: bln:Blon_1164

25. 5'-AMP nucleotidase, EC 3.1.3.5, 3.1.3.99
   H2O + IMP <-> Phosphate + Inosine  (cytosol)
   Genes: elm:ELI_2095 or bih:BIP78_1623 or bln:Blon_2163

26. N-Ribosyladenine Ribohydrolase, EC 3.2.2.1, 3.2.2.7
   H2O + Adenosine <-> Adenine + beta-D-Ribofuranose  (cytosol)
   Genes: bll:BLJ_0354 or badl:BADO_1303 or bln:Blon_2007 or bln:Blon_0638

27. ADENPRIBOSYLTRAN-RXN, EC 2.4.2.7, 2.4.2.8
   PRPP + Adenine -> PPi + AMP + H+  (cytosol)
   Genes: syf:Synpcc7942_2454 or blj:BLD_1847 or now:GBF35_33670 or bln:Blon_1160

28. Amp Phosphoribohydrolase, EC 3.2.2.4
   H2O + AMP <-> alpha-D-Ribose 5-phosphate + Adenine  (cytosol)
   Genes: xpo:XPG1_2741

29. 2',3'-Cyclic AMP 3'-nucleotidohydrolase, EC 3.1.4.16
   2',3'-Cyclic AMP + H2O <-> 3'-AMP + H+  (cytosol)
   Genes: bln:Blon_0019

30. 3'-Adenosine monophosphate phosphohydrolase, EC 3.1.3.6
   H2O + 3'-AMP -> Adenosine + Phosphate  (cytosol)
   Genes: bln:Blon_0019

31. 2'-Deoxyguanosine 5'-diphosphate:oxidized-thioredoxin, EC 1.17.4.1
   GDP + trdrd <-> dGDP + H2O + trdox  (cytosol)
   Genes: bln:Blon_2478 or blf:BLIF_1960 or mbp:MBSPM3_v1c0430

32. Dgmp Phosphotransferase, EC 2.7.4.12, 2.7.4.8
   dGMP + ATP + H+ <-> ADP + dGDP  (cytosol)
   Genes: bln:Blon_0740

33. dATP:pyruvate O2-phosphotransferase, EC 2.7.1.40
   Phosphoenolpyruvate + H+ + dGDP <-> Pyruvate + dGTP  (cytosol)
   Genes: bln:Blon_1745

34. GTP:pyruvate 2-O-phosphotransferase, EC 2.7.1.40
   GDP + Phosphoenolpyruvate + H+ <-> Pyruvate + GTP  (cytosol)
   Genes: bln:Blon_1745

35. dATP:pyruvate 2-O-phosphotransferase, EC 2.7.1.40
   Phosphoenolpyruvate + H+ + dADP <-> dATP + Pyruvate  (cytosol)
   Genes: bln:Blon_1745

36. 2'-Deoxyadenosine 5'-Triphosphate:Oxydized-Thioredoxin 2'-Oxidoreductase, EC 1.17.4.2
   ATP + trdrd <-> H2O + dATP + trdox  (cytosol)
   Genes: cace:CACET_c36640

37. 2'-Deoxyadenosine 5'-diphosphate:oxidized-thioredoxin, EC 1.17.4.1
   ADP + trdrd <-> dADP + H2O + trdox  (cytosol)
   Genes: bln:Blon_2478 or blf:BLIF_1960 or mbp:MBSPM3_v1c0430

38. Atp:Damp Phosphotransferase, EC 2.7.4.11, 2.7.4.3
   dAMP + ATP + H+ <-> ADP + dADP  (cytosol)
   Genes: bln:Blon_2216

39. 2'-Deoxyguanosine 5'-Triphosphate:Oxydized-Thioredoxin 2'-Oxidoreductase, EC 1.17.4.2
   GTP + trdrd <-> H2O + dGTP + trdox  (cytosol)
   Genes: cace:CACET_c36640

40. dGTP triphosphohydrolase, EC 3.1.5.1
   dGTP + H2O <-> Deoxyguanosine + H+ + Triphosphate  (cytosol)
   Genes: blon:BLIJ_2070

41. 2'-Deoxyguanosine 5'-triphosphate diphosphohydrolase, EC 3.6.1.-, 3.6.1.19
   H2O + dGTP -> PPi + 2 H+ + dGMP  (cytosol)
   Genes: cst:CLOST_0588 or blo:BL0851 or bln:Blon_0412

42. 2'-Deoxyguanosine 5'-monophosphate phosphohydrolase, EC 3.1.3.5
   H2O + dGMP -> Phosphate + Deoxyguanosine  (cytosol)
   Genes: elm:ELI_2095 or bih:BIP78_1623 or bln:Blon_2163

43. APS:ATP adenylyltransferase, EC 2.7.7.53
   APS + ATP -> Sulfate + AppppA + H+  (cytosol)
   Genes: blon:BLIJ_1181 or cef:CE0265 or cbei:LF65_04590

44. P1,P4-Bis(5'-Adenosyl)-Tetraphosphate Adenylohydrolase, EC 3.6.1.17, 3.6.1.61
   H2O + AppppA <-> ATP + AMP + H+  (cytosol)
   Genes: pyw:PYWP30_01139 or bts:Btus_1250

45. ADP:ATP adenylyltransferase, EC 2.7.7.53
   ATP + ADP -> Phosphate + H+ + AppppA  (cytosol)
   Genes: blon:BLIJ_1181 or cef:CE0265 or cbei:LF65_04590

46. Sulfate Adenylyltransferase, EC 2.7.7.4
   PPi + APS -> ATP + Sulfate  (cytosol)
   Genes: psim:KR76_22530 or cth:Cthe_2537 or dvn:HQ394_03370 or rpe:RPE_1761 or och:CES85_5323 or dex:HWD60_19045

47. Adenylate Cyclase, Nucleus, EC 4.6.1.1
   ATP -> cAMP + PPi + H+  (cytosol)
   Genes: cap:CLDAP_05270 or aba:Acid345_2395 or fri:FraEuI1c_6737 or sok:D0B54_19505 or fre:Franean1_6440 or arp:NIES39_A07050 or ter:Tery_3412 or moc:BB934_28650 or arp:NIES39_E02730 or bof:FQV39_14950 or len:LEP3755_10520 or lbo:LBWT_16550 or mmic:RN08_1798 or same:SAMCFNEI73_pA0217 or bln:Blon_0316 or lfs:HFV01_24045

48. Adenosine 3',5'-Phosphate 5'-Nucleotidohydrolase, Nucleus, EC 3.1.4.17, 3.1.4.53
   H2O + cAMP -> AMP + H+  (cytosol)
   Genes: pkb:B4V02_24150

49. Guanylate Cyclase, Nucleus, EC 4.6.1.1, 4.6.1.2
   GTP -> cGMP + PPi + H+  (cytosol)
   Genes: cap:CLDAP_05270 or aba:Acid345_2395 or fri:FraEuI1c_6737 or sok:D0B54_19505 or fre:Franean1_6440 or arp:NIES39_A07050 or ter:Tery_3412 or moc:BB934_28650 or arp:NIES39_E02730 or bof:FQV39_14950 or len:LEP3755_10520 or lbo:LBWT_16550 or mmic:RN08_1798 or same:SAMCFNEI73_pA0217 or bln:Blon_0316 or lfs:HFV01_24045

50. Adenylokinase, EC 2.7.4.3
   ATP + AMP + H+ <-> 2 ADP  (cytosol)
   Genes: bln:Blon_2216

51. 3.6.4.9-RXN, EC 3.6.1.15, 3.6.1.3, 3.6.1.5
   H2O + ATP -> ADP + Phosphate + H+  (cytosol)
   Genes: bhk:B4U37_01365 or aaxa:NCTC10138_00241 or bln:Blon_0251 or cmq:B840_02390 or cuj:CUL131002_1786

52. Adenylylsulfate Kinase, EC 2.7.1.25
   ATP + APS <-> 3-phosphoadenylylsulfate + ADP + H+  (cytosol)
   Genes: cth:Cthe_2537 or dvn:HQ394_03370 or rpe:RPE_1761 or och:CES85_5323 or dex:HWD60_19045

53. Phosphoribosylaminoimidazole-Succinocarboxamide Synthetase, EC 6.3.2.6
   5'-Phosphoribosyl-4-carboxy-5-aminoimidazole + ATP + L-Aspartate -> SAICAR + ADP + Phosphate + 2 H+  (cytosol)
   Genes: bln:Blon_1940

54. 1-(5'-Phosphoribosyl)-5-Amino-4-Imidazolecarboxamide:Pyrophosphate Phosphoribosyltransferase, EC 2.4.2.7
   5-Amino-4-imidazolecarboxyamide + PRPP -> AICAR + PPi + H+  (cytosol)
   Genes: syf:Synpcc7942_2454 or now:GBF35_33670 or bln:Blon_1160

55. 2'-Deoxyinosine-5'-triphosphate pyrophosphohydrolase, EC 3.6.1.-, 3.6.1.19
   dITP + H2O -> dIMP + PPi + 2 H+  (cytosol)
   Genes: cst:CLOST_0588 or blo:BL0851 or bln:Blon_0412

56. GTP diphosphohydrolase (diphosphate-forming), EC 3.6.1.19, 3.6.1.8
   H2O + GTP -> PPi + 2 H+ + GMP  (cytosol)
   Genes: cst:CLOST_0588 or blo:BL0851 or bln:Blon_0412

57. Inosine 5'-triphosphate pyrophosphohydrolase, EC 3.6.1.-, 3.6.1.19, 3.6.1.8
   H2O + ITP -> PPi + 2 H+ + IMP  (cytosol)
   Genes: cst:CLOST_0588 or blo:BL0851 or bln:Blon_0412

58. 5'-Nucleotidase, EC 3.1.3.5
   H2O + AMP -> Phosphate + Adenosine  (cytosol)
   Genes: elm:ELI_2095 or bih:BIP78_1623 or bln:Blon_2163

59. Glutamine Ribosylpyrophosphate 5-Phosphate Amidotransferase, EC 2.4.2.14
   H2O + L-Glutamine + PRPP -> PPi + L-Glutamate + H+ + 5-Phosphoribosylamine  (cytosol)
   Genes: bln:Blon_1958

60. Phosphoribosylglycinamide Synthetase, EC 6.3.4.13
   Glycine + 5-Phosphoribosylamine + ATP -> GAR + ADP + Phosphate + H+  (cytosol)
   Genes: bln:Blon_1960

61. P1,P4-Bis(5'-nucleosyl)-tetraphosphate nucleotidohydrolase, EC 3.6.1.17
   XppppX + H2O -> H+ + XMP + XTP  (cytosol)
   Genes: pyw:PYWP30_01139

62. XTP pyrophosphohydrolase, EC 3.6.1.-, 3.6.1.19, 3.6.1.66
   XTP + H2O -> PPi + 2 H+ + XMP  (cytosol)
   Genes: cst:CLOST_0588 or blo:BL0851 or bln:Blon_0412

63. Bis(5'-Nucleosyl)-Tetraphosphatase (Asymmetrical), EC 3.6.1.17
   GppppG + H2O -> GTP + H+ + GMP  (cytosol)
   Genes: pyw:PYWP30_01139

64. Urate,Nadh:Oxygen Oxidoreductase (5-Hydroxyisourate Forming), EC 1.14.13.113
   Urate + NADH + O2 + H+ -> 5-Hydroxyisourate + H2O + NAD  (cytosol)
   Genes: kgy:EHF36_08190

65. Adp-Ribose Pyrophosphatase, EC 3.6.1.-, 3.6.1.13, 3.6.1.21
   ADPribose + H2O -> AMP + 2 H+ + ribose-5-phosphate  (cytosol)
   Genes: bad:BAD_0682

66. 5-carboxyamino-1-(5-phospho-D-ribosyl)imidazole carboxymutase, EC 5.4.99.18
   5'-Phosphoribosyl-4-carboxy-5-aminoimidazole -> H+ + 5-phosphoribosyl-5-carboxyaminoimidazole  (cytosol)
   Genes: blj:BLD_0887

67. Gtp Diphosphokinase, EC 2.7.6.5
   ATP + GTP <-> AMP + 2 H+ + Guanosine 5'-triphosphate,3'-diphosphate  (cytosol)
   Genes: blo:BL1407 or bln:Blon_0971

68. Guanosine-5'-Triphosphate,3'-Diphosphate Pyrophosphatase, EC 3.6.1.11, 3.6.1.40
   Guanosine 5'-triphosphate,3'-diphosphate + H2O -> Guanosine 3',5'-bis(diphosphate) + Phosphate + H+  (cytosol)
   Genes: blj:BLD_0772 or gva:HMPREF0424_0667 or blo:BL1742

69. Guanosine-3',5'-bis(diphosphate) 3'-pyrophosphohydrolase, EC 3.1.7.2
   H2O + Guanosine 3',5'-bis(diphosphate) -> PPi + GDP  (cytosol)
   Genes: bln:Blon_0971

70. 2'-Deoxyadenosine 5'-monophosphate phosphohydrolase, EC 3.1.3.5
   H2O + dAMP -> Deoxyadenosine + Phosphate  (cytosol)
   Genes: elm:ELI_2095 or bih:BIP78_1623 or bln:Blon_2163

71. ATP:deoxyadenosine 5'-phosphotransferase, EC 2.7.1.76
   ATP + Deoxyadenosine <-> ADP + H+ + dAMP  (cytosol)

Genes: bln:Blon_0019, bll:BLJ_0354, badl:BADO_1303, bln:Blon_2007, bln:Blon_0638, bln:Blon_1960, bln:Blon_1723, blx:GS08_01935, bln:Blon_2478, blf:BLIF_1960, mbp:MBSPM3_v1c0430, blon:BLIJ_1181, cef:CE0265, cbei:LF65_04590, psim:KR76_22530, cth:Cthe_2537, dvn:HQ394_03370, rpe:RPE_1761, och:CES85_5323, dex:HWD60_19045, cap:CLDAP_05270, aba:Acid345_2395, fri:FraEuI1c_6737, sok:D0B54_19505, fre:Franean1_6440, arp:NIES39_A07050, ter:Tery_3412, moc:BB934_28650, arp:NIES39_E02730, bof:FQV39_14950, len:LEP3755_10520, lbo:LBWT_16550, mmic:RN08_1798, same:SAMCFNEI73_pA0217, bln:Blon_0316, lfs:HFV01_24045, bln:Blon_2216, bhk:B4U37_01365, aaxa:NCTC10138_00241, bln:Blon_0251, cmq:B840_02390, cuj:CUL131002_1786, bln:Blon_1164, blo:BL1500, bln:Blon_0584, tpie:A7C91_05305, bln:Blon_1940, bln:Blon_1617, blj:BLD_1847, syf:Synpcc7942_2454, now:GBF35_33670, bln:Blon_1160, blj:BLD_0772, gva:HMPREF0424_0667, blo:BL1742, bln:Blon_0123, bln:Blon_0740, blon:BLIJ_2070, cst:CLOST_0588, blo:BL0851, bln:Blon_0412, elm:ELI_2095, bih:BIP78_1623, bln:Blon_2163, pkb:B4V02_24150, bln:Blon_1745, xpo:XPG1_2741, bln:Blon_1958, splu:LK06_002835, blm:BLLJ_1462, bbv:HMPREF9228_1327, pyw:PYWP30_01139, bts:Btus_1250, kgy:EHF36_08190, bad:BAD_0682, blj:BLD_0887, cace:CACET_c36640, bln:Blon_1941, blo:BL1407, bln:Blon_0971, efn:DENG_02388, bln:Blon_1959, blon:BLIJ_2010

Subsystem: Purine metabolism